blankName (saracardoso/Metabolic_Models): Tyrosine metabolism
Organism: Homo sapiens
53 reactions and 40 genes.

1. MAR04681, EC 4.1.1.28
   H+ + phenylalanine → CO2 + phenethylamine  (cytosol)
   Genes: DDC

2. MAR04682, EC 1.4.3.4, 1.4.3.21
   H2O + O2 + phenethylamine → H+ + H2O2 + NH3 + phenylacetaldehyde  (cytosol)
   Genes: AOC1 or MAOB or AOC3 or AOC2 or MAOA Closed in the default model.

3. MAR04683, EC 1.2.1.5, 1.2.1.39
   H2O + NAD+ + phenylacetaldehyde → 2 H+ + NADH + phenylacetate  (cytosol)
   Genes: ALDH3B1 or ALDH3A1 or ALDH3B2 or ALDH1A3
   Evidence: PMID 15230339 Closed in the default model.

4. MAR04686, EC 1.2.1.5
   2 H+ + NADPH + phenylacetate → H2O + NADP+ + phenylacetaldehyde  (cytosol)
   Genes: ALDH3B1 or ALDH3A1 or ALDH3B2 or ALDH1A3
   Evidence: PMID 17379813, 18621017 Closed in the default model.

5. Formation of Tyraminium
   H+ + NADPH + O2 + phenethylamine → H2O + NADP+ + tyramine  (cytosol)
   Evidence: PMID 23683503

6. MAR08535, EC 2.8.2.1
   PAPS + tyramine → H+ + PAP + tyramine-O-sulfate  (cytosol)
   Genes: SULT1A1 or SULT1A2 or SULT1A4 or SULT1A3 Closed in the default model.

7. Formation of Dopamine
   H+ + NADPH + O2 + tyramine → dopamine + H2O + NADP+  (cytosol)
   Evidence: PMID 23683503

8. MAR07689, EC 2.8.2.1
   dopamine + PAPS → dopamine-3-O-sulfate + H+ + PAP  (cytosol)
   Genes: SULT1A1 or SULT1A2 or SULT1A4 or SULT1A3

9. Dopamine 4-O-Sulfotransferase, EC 2.8.2.1
   dopamine + PAPS → H+ + PAP + Dopamine 4-O-Sulphate  (cytosol)
   Genes: SULT1A1 or SULT1A3
   Evidence: PMID 23683503

10. Dopamine 4-O-Glucuronidation, EC 2.4.1.17
   dopamine + UDP-glucuronate → H+ + UDP + Dopamine-4-O-Glucuronide  (cytosol)
   Genes: (CHPF and CHSY1) or CSGALNACT1 or CSGALNACT2 or CHSY3
   Evidence: PMID 19116261 Closed in the default model.

11. Dopamine 3-O-Glucuronidation, EC 2.4.1.17
   dopamine + UDP-glucuronate → H+ + UDP + Dopamine-3-O-Glucuronide  (cytosol)
   Genes: (CHPF and CHSY1) or CSGALNACT1 or CSGALNACT2 or CHSY3
   Evidence: PMID 23683503 Closed in the default model.

12. Tyrosinase: Dopamine Oxidation, EC 1.14.18.1
   2 dopamine + O2 → 2 dopamine-O-quinone + 2 H2O  (cytosol)
   Genes: TYR
   Evidence: PMID 10563835

13. Dopamine-O-Quinone Cysteine Addition
   cysteine + dopamine-O-quinone → 5-S-Cysteinyldopamine  (cytosol)
   Evidence: PMID 9952424 Closed in the default model.

14. MAR04702, EC 4.1.1.-
   homogentisate + NADPH + O2 → CO2 + gentisate aldehyde + H2O + NADP+  (cytosol)

15. MAR04703, EC 1.2.1.29
   gentisate aldehyde + H2O + NAD+ → 2,5-dihydroxybenzoate + 2 H+ + NADH  (cytosol)
   Genes: AOX1
   Evidence: PMID 11569919, 16143537

16. MAR04704, EC 1.2.3.1
   gentisate aldehyde + H2O + O2 → 2,5-dihydroxybenzoate + H+ + H2O2  (cytosol)
   Genes: AOX1
   Evidence: PMID 11569919, 16143537 Closed in the default model.

17. MAR07701, EC 1.11.1.-, 1.6.3.1
   H+ + NADPH + O2 → H2O2 + NADP+  (cytosol)
   Genes: DUOX1 or DUOX2 Closed in the default model.

18. MAR08094
   noradrenaline + PAPS → H+ + norepinephrine sulfate + PAP  (cytosol)
   Genes: SULT1A3

19. MAR08529, EC 1.4.3.6, 1.4.3.21, 1.4.3.22
   H2O + methylamine + O2 → formaldehyde + H+ + H2O2 + NH3  (cytosol)
   Genes: AOC1 or AOC3 or AOC2 Closed in the default model.

20. MAR03935, EC 4.4.1.22
   formaldehyde + GSH ⇌ hydroxymethylglutathione  (cytosol)
   Genes: HMGCL

21. MAR08530, EC 1.1.1.1
   formaldehyde + GSH + NAD+ → formylglutathione + H+ + NADH  (cytosol)
   Genes: ADHFE1 or ADH6 or ADH1A or ADH7 or ADH1B or ADH5 or ADH4 or ADH1C Closed in the default model.

22. MAR08534, EC 2.8.2.1
   PAPS + triiodothyronine → 3,5,3-triiodothyronine-4-sulfate + H+ + PAP  (cytosol)
   Genes: SULT1A1 or SULT1A2 or SULT1A4 or SULT1A3 Closed in the default model.

23. MAR08537, EC 1.14.16.2
   O2 + tetrahydrobiopterin + tyrosine → 4alpha-hydroxytetrahydrobiopterin + L-dopa  (cytosol)
   Genes: TH Closed in the default model.

24. MAR08542, EC 1.14.18.1
   2 L-dopa + O2 → 2 H2O + 2 L-dopaquinone  (cytosol)
   Genes: TYR

25. MAR08541, EC 1.14.18.1
   O2 + 2 tyrosine → 2 L-dopa  (cytosol)
   Genes: TYR Closed in the default model.

26. Methylamine Oxidase, EC 1.4.3.6
   H2O + methylamine + O2 → formaldehyde + H2O2 + NH4+  (cytosol)
   Genes: AOC1 or AOC3 or AOC2
   Evidence: PMID 11136547, 14715500, 9131641

27. Acetylation of Tyrosine, EC 2.3.1.1
   acetyl-CoA + tyrosine → CoA + H+ + N-Acetyl-Tyrosine  (mitochondria)
   Evidence: PMID 7705801, 2507878, 11005799 Closed in the default model.

28. Alternative Route for Formation of Succinylacetone, from Fumarylacetoacetate
   fumarylacetoacetate + H+ + NADH → NAD+ + Succinyl-Acetoacetate  (cytosol)
   Evidence: PMID 270706, 8790725, 12052898, 16448836, 7246125, 8776026 Closed in the default model.

29. Alternative Route for Formation of Succinylacetone, from Succinyl-Acetoacetate
   H+ + Succinyl-Acetoacetate → CO2 + Succinylacetone  (cytosol)
   Evidence: PMID 270706, 8790725, 12052898, 16448836, 7246125, 8776026

30. Alternative Route for Formation of Succinylacetone, from Maleylacetoacetate
   4-maleylacetoacetate + H+ + NADH → NAD+ + Succinyl-Acetoacetate  (cytosol)
   Evidence: PMID 270706, 8790725, 12052898, 16448836, 7246125, 8776026

31. Formation of Vanilpyruvic Acid from Vanilalanine, EC 2.6.1.2
   3-O-methyldopa + AKG → glutamate + Vanilpyruvic Acid  (cytosol)
   Genes: GPT2 or GPT Closed in the default model.

32. Formation of Vanil-Lactate
   H+ + NADH + Vanilpyruvic Acid → NAD+ + Vanil-Lactate  (cytosol) Closed in the default model.

33. Acetylation of 3-Methoxy-Tyrosine
   acetyl-CoA + 3-O-methyldopa → CoA + H+ + N-Acetylvanilalanine  (mitochondria) Closed in the default model.

34. 3, 4-Dihydroxyphenylethanol:NADP+ Reductase, EC 1.1.1.2
   3,4-dihydroxyphenylacetaldehyde + H+ + NADPH → NADP+ + 3,4-Dihydroxyphenylethanol  (cytosol)
   Genes: AKR1A1
   Evidence: PMID 10797558

35. Gamma-Glutamyltransferase, EC 2.3.2.2
   H2O + 5-S-glutathionyl-L-dopa → glutamate + 5-S-Cysteinylglycine Dopa  (extracellular)
   Genes: GGT5
   Evidence: PMID 9195564 Closed in the default model.

36. Cysteinylglycine Dipeptidase
   H2O + 5-S-Cysteinylglycine Dopa → glycine + 5-S-cysteinyldopa  (extracellular)
   Evidence: PMID 9195564 Closed in the default model.

37. MAR04685, EC 1.2.1.5, 1.2.1.39
   H2O + NAD+ + phenylacetaldehyde → 2 H+ + NADH + phenylacetate  (mitochondria)
   Genes: ALDH3B1 or ALDH3A1 or ALDH3B2 or ALDH1A3
   Evidence: PMID 15230339 Closed in the default model.

38. MAR04687, EC 1.2.1.5
   2 H+ + NADPH + phenylacetate → H2O + NADP+ + phenylacetaldehyde  (mitochondria)
   Genes: ALDH3B1 or ALDH3A1 or ALDH3B2 or ALDH1A3
   Evidence: PMID 17379813, 18621017 Closed in the default model.

39. MAR06988, EC 1.11.1.8
   2 H+ + H2O2 + 2 iodide → 2 H2O + iodine  (cytosol)
   Genes: TPO

40. MAR08543, EC 1.11.1.8
   3-iodo-L-tyrosine + iodine → 3,5-diiodo-L-tyrosine + H+ + iodide  (cytosol)
   Genes: TPO

41. MAR08544, EC 1.11.1.8
   iodine + tyrosine → 3-iodo-L-tyrosine + H+ + iodide  (cytosol)
   Genes: TPO

42. MAR08533, EC 1.14.18.1
   2 2-carboxy-2,3-dihydro-5,6-dihydroxyindole + O2 → 2 H2O + 2 L-dopachrome  (cytosol)
   Genes: TYR Closed in the default model.

43. MAR09733
   H+ + L-dopachrome → CO2 + 5,6-dihydroxyindole  (cytosol) Closed in the default model.

44. MAR09734, EC 1.14.18.1
   O2 + 2 5,6-dihydroxyindole → 2 H2O + 2 indole-5,6-quinone  (cytosol)
   Genes: TYR Closed in the default model.

45. MAR08540
   5,6-dihydroxyindole-2-carboxylate + O2 + indole-5,6-quinone → H2O + eumelanin  (cytosol) Closed in the default model.

46. RE3198C
   H+ + L-dopachrome + NADH → 2-carboxy-2,3-dihydro-5,6-dihydroxyindole + NAD+  (cytosol)
   Evidence: PMID 11744399 Closed in the default model.

47. L-Dopachrome Decarboxylation
   H+ + L-dopachrome → CO2 + dopaminochrome  (cytosol)
   Evidence: PMID 23683503 Closed in the default model.

48. 2, 3-Dihydro-1H-Indole-5, 6-Dione Tautomerization
   2,3-Dihydro-1H-Indole-5,6-Dione ⇌ dopaminochrome  (cytosol)

49. Tyrosinase: 5, 6-Dihydroxyindole Oxygen Oxidoreductase, EC 1.14.18.1
   2 dopaminochrome + O2 → 2 H2O + 2 indole-5,6-quinone  (cytosol)
   Genes: TYR
   Evidence: PMID 24548101 Closed in the default model.

50. Leukoaminochrome Autoxidation
   leukoaminochrome + O2 → H2O2 + 2,3-Dihydro-1H-Indole-5,6-Dione  (cytosol)
   Evidence: PMID 22966478

51. Dt-Diaphorase: NADP Quinone Oxireductase
   H+ + NADPH + 2,3-Dihydro-1H-Indole-5,6-Dione → leukoaminochrome + NADP+  (cytosol)
   Genes: NQO1
   Evidence: PMID 22966478

52. Dt-Diaphorase: NAD Quinone Oxireductase
   H+ + NADH + 2,3-Dihydro-1H-Indole-5,6-Dione → leukoaminochrome + NAD+  (cytosol)
   Genes: NQO1
   Evidence: PMID 22966478

53. 2, 3-Dihydro-1H-Indole-5, 6-Dione Glutathione Conjugation, EC 2.5.1.18
   GSH + 2,3-Dihydro-1H-Indole-5,6-Dione ⇌ 4-S-Glutathionyl-5,6-Dihydroxyindoline  (cytosol)
   Genes: GSTM2
   Evidence: PMID 24548101

Genes: HMGCL, DDC, AOC1, MAOB, AOC3, AOC2, MAOA, ALDH3B1, ALDH3A1, ALDH3B2, ALDH1A3, AOX1, TPO, SULT1A1, SULT1A2, SULT1A4, SULT1A3, DUOX1, DUOX2, ADHFE1, ADH6, ADH1A, ADH7, ADH1B, ADH5, ADH4, ADH1C, TYR, TH, GPT2, GPT, CHPF, CHSY1, CSGALNACT1, CSGALNACT2, CHSY3, AKR1A1, GGT5, NQO1, GSTM2